EMBL GEMs Mycobacterium avium subsp paratuberculosis K 10: Polyprenyl Metabolism
Organism: Mycobacterium avium subsp paratuberculosis K 10
4 reactions and 1 gene.
The model file names no subsystems; reactions are grouped by the subsystem or pathway that their identifiers have in BiGG, VMH, KEGG or MetaCyc, so a group may be only a fragment of its pathway.

1. DCPDPS
   Farnesyl diphosphate + 7 Isopentenyl diphosphate -> 7 Diphosphate + (E,E,E,E,E,E,E,Z,Z) Decaprenyl diphosphate  (cytosol)

2. UDPDPS2
   Isopentenyl diphosphate + (E,E,E,E,E,E,E,Z,Z) Decaprenyl diphosphate -> Diphosphate + Undecaprenyl diphosphate  (cytosol)
   Genes: WP_003872517.1

3. Decaprenyl synthase, EC 2.5.1.91
   Farnesyl diphosphate + 7 Isopentenyl diphosphate -> 7 Diphosphate + All trans Decaprenyl diphosphate  (cytosol)

4. Undecaprenyl-diphosphate synthase
   Isopentenyl diphosphate + All trans Decaprenyl diphosphate -> Diphosphate + Undecaprenyl diphosphate  (cytosol)
   Genes: WP_003872517.1